# Cardiolipin Biosynthesis CL(i-14:0/21:0/22:0/a-25:0) (PW345292)

Organism: Mus musculus
Category: Metabolic
Propagated by homology from PW254901

## Description
Cardiolipin (CL) is an important component of the inner mitochondrial membrane where it constitutes about 20% of the total lipid composition. It is essential for the optimal function of numerous enzymes that are involved in mitochondrial energy metabolism (Wikipedia). Cardiolipin biosynthesis occurs mainly in the mitochondria, but there also exists an alternative synthesis route for CDP-diacylglycerol that takes place in the endoplasmic reticulum. This second route may supplement this pathway. All membrane-localized enzymes are coloured dark green in the image. First, dihydroxyacetone phosphate (or glycerone phosphate) from glycolysis is used by the cytosolic enzyme glycerol-3-phosphate dehydrogenase [NAD(+)] to synthesize sn-glycerol 3-phosphate. Second, the mitochondrial outer membrane enzyme glycerol-3-phosphate acyltransferase esterifies an acyl-group to the sn-1 position of sn-glycerol 3-phosphate to form 1-acyl-sn-glycerol 3-phosphate (lysophosphatidic acid or LPA). Third, the enzyme 1-acyl-sn-glycerol-3-phosphate acyltransferase converts LPA into phosphatidic acid (PA or 1,2-diacyl-sn-glycerol 3-phosphate) by esterifying an acyl-group to the sn-2 position of the glycerol backbone. PA is then transferred to the inner mitochondrial membrane to continue cardiolipin synthesis. Fourth, magnesium-dependent phosphatidate cytidylyltransferase catalyzes the conversion of PA into CDP-diacylglycerol. Fifth, CDP-diacylglycerol--glycerol-3-phosphate 3-phosphatidyltransferase synthesizes phosphatidylglycerophosphate (PGP). Sixth, phosphatidylglycerophosphatase and protein-tyrosine phosphatase dephosphorylates PGP to form phosphatidylglycerol (PG). Last, cardiolipin synthase catalyzes the synthesis of cardiolipin by transferring a phosphatidyl group from a second CDP-diacylglycerol to PG. It requires a divalent metal cation cofactor.

## Reactions among these elements
1. Dihydroxyacetone phosphate + NADH => Glycerol 3-phosphate + NAD; catalysed by Glycerol-3-phosphate dehydrogenase [NAD(+)], cytoplasmic (Gpd1)
2. Isotetradecanoyl-CoA + Glycerol 3-phosphate => Coenzyme A + LysoPA(i-14:0/0:0); catalysed by Glycerol-3-phosphate acyltransferase

## Proteins
Glycerol-3-phosphate dehydrogenase [NAD(+)], cytoplasmic (Gpd1, P13707); Glycerol-3-phosphate dehydrogenase [NAD(+)], cytoplasmic (Gpd1, Q5DTS5); 1-Acyl-sn-glycerol-3-phosphate acyltransferase epsilon (Agpat5, Q9D1E8); 1-acyl-sn-glycerol-3-phosphate acyltransferase epsilon (Agpat5, Q8CGN6); Phosphatidate cytidylyltransferase 2 (Cds2, Q99L43); Phosphatidate cytidylyltransferase 2 (Cds2, Q6NSU1); CDP-diacylglycerol--glycerol-3-phosphate 3-phosphatidyltransferase, mitochondrial (Pgs1, Q8BHF7); CDP-diacylglycerol--glycerol-3-phosphate 3-phosphatidyltransferase, mitochondrial (Pgs1, Q8R4R7); Phosphatidylglycerophosphatase and protein-tyrosine phosphatase 1 (Ptpmt1, Q66GT5); Phosphatidylglycerophosphatase and protein-tyrosine phosphatase 1 (Ptpmt1, Q9D622); Glycerol-3-phosphate acyltransferase; Cardiolipin synthase

## Genes in the diagram
Gpam, Crls1

## Metabolites
Coenzyme A; Cytidine monophosphate; Cytidine triphosphate; Dihydroxyacetone phosphate; Glycerol 3-phosphate; Heneicosanoyl-CoA; Hydrogen Ion; Isotetradecanoyl-CoA; LysoPA(i-14:0/0:0); NAD; NADH; PG(16:0/16:0); Phosphate; Pyrophosphate; Water